One subsystem of C2M11 (sirno/niche_expansion_data), a genome-scale metabolic model of an organism or community that the file does not name: 102 reactions and 36 genes.
The model file names no subsystems; reactions are grouped by the subsystem or pathway that their identifiers have in BiGG, VMH, KEGG or MetaCyc, so a group may be only a fragment of its pathway.

1. 3-oxoacyl-[acyl-carrier-protein] reductase (n-C4:0), EC 1.1.1.100
   Acetoacetyl-ACP + H+ + Nicotinamide adenine dinucleotide phosphate - reduced <=> (3R)-3-Hydroxyacyl-[acyl-carrier protein] + Nicotinamide adenine dinucleotide phosphate  (cytosol)
   Genes: SEED_fig_6666666_304725_peg_1744 or SEED_fig_6666666_304725_peg_2527 or SEED_fig_6666666_304725_peg_2910

2. 3-hydroxyacyl-[acyl-carrier-protein] dehydratase (n-C4:0), EC 4.2.1.58
   (3R)-3-Hydroxyacyl-[acyl-carrier protein] => But-2-enoyl-[acyl-carrier protein] + H2O  (cytosol)
   Genes: SEED_fig_6666666_304725_peg_1978 or SEED_fig_6666666_304725_peg_2056

3. Enoyl-[acyl-carrier-protein] reductase (NADH) (n-C4:0), EC 2.3.1.-
   But-2-enoyl-[acyl-carrier protein] + H+ + Nicotinamide adenine dinucleotide - reduced => Butyryl-ACP (n-C4:0ACP) + Nicotinamide adenine dinucleotide  (cytosol)

4. 3-oxoacyl-[acyl-carrier-protein] synthase (n-C6:0), EC 2.3.1.86
   Butyryl-ACP (n-C4:0ACP) + H+ + Malonyl-[acyl-carrier protein] => 3-Oxohexanoyl-[acyl-carrier protein] + Acyl carrier protein + CO2  (cytosol)
   Genes: SEED_fig_6666666_304725_peg_1549 or SEED_fig_6666666_304725_peg_1746 or SEED_fig_6666666_304725_peg_219 or SEED_fig_6666666_304725_peg_3576

5. 3-oxoacyl-[acyl-carrier-protein] reductase (n-C6:0), EC 2.3.1.86
   3-Oxohexanoyl-[acyl-carrier protein] + H+ + Nicotinamide adenine dinucleotide phosphate - reduced <=> (R)-3-Hydroxyhexanoyl-[acyl-carrier protein] + Nicotinamide adenine dinucleotide phosphate  (cytosol)
   Genes: SEED_fig_6666666_304725_peg_1744 or SEED_fig_6666666_304725_peg_2527 or SEED_fig_6666666_304725_peg_2910

6. 3-hydroxyacyl-[acyl-carrier-protein] dehydratase (n-C6:0), EC 4.2.1.59
   (R)-3-Hydroxyhexanoyl-[acyl-carrier protein] => H2O + Trans-Hex-2-enoyl-[acyl-carrier protein]  (cytosol)
   Genes: SEED_fig_6666666_304725_peg_1978 or SEED_fig_6666666_304725_peg_2056

7. Enoyl-[acyl-carrier-protein] reductase (NADH) (n-C6:0), EC 2.3.1.-
   H+ + Nicotinamide adenine dinucleotide - reduced + Trans-Hex-2-enoyl-[acyl-carrier protein] => Hexanoyl-ACP (n-C6:0ACP) + Nicotinamide adenine dinucleotide  (cytosol)

8. 3-oxoacyl-[acyl-carrier-protein] synthase (n-C8:0), EC 2.3.1.86
   H+ + Hexanoyl-ACP (n-C6:0ACP) + Malonyl-[acyl-carrier protein] => 3-Oxooctanoyl-[acyl-carrier protein] + Acyl carrier protein + CO2  (cytosol)
   Genes: SEED_fig_6666666_304725_peg_1549 or SEED_fig_6666666_304725_peg_1746 or SEED_fig_6666666_304725_peg_219 or SEED_fig_6666666_304725_peg_3576

9. 3-oxoacyl-[acyl-carrier-protein] reductase (n-C8:0), EC 2.3.1.86
   3-Oxooctanoyl-[acyl-carrier protein] + H+ + Nicotinamide adenine dinucleotide phosphate - reduced <=> (R)-3-Hydroxyoctanoyl-[acyl-carrier protein] + Nicotinamide adenine dinucleotide phosphate  (cytosol)
   Genes: SEED_fig_6666666_304725_peg_1744 or SEED_fig_6666666_304725_peg_2527 or SEED_fig_6666666_304725_peg_2910

10. 3-hydroxyacyl-[acyl-carrier-protein] dehydratase (n-C8:0), EC 4.2.1.59
   (R)-3-Hydroxyoctanoyl-[acyl-carrier protein] => H2O + Trans-Oct-2-enoyl-[acyl-carrier protein]  (cytosol)
   Genes: SEED_fig_6666666_304725_peg_1978 or SEED_fig_6666666_304725_peg_2056

11. Enoyl-[acyl-carrier-protein] reductase (NADH) (n-C8:0), EC 2.3.1.-
   H+ + Nicotinamide adenine dinucleotide - reduced + Trans-Oct-2-enoyl-[acyl-carrier protein] => Nicotinamide adenine dinucleotide + Octanoyl-ACP (n-C8:0ACP)  (cytosol)

12. 3-oxoacyl-[acyl-carrier-protein] synthase (n-C10:0), EC 2.3.1.86
   H+ + Malonyl-[acyl-carrier protein] + Octanoyl-ACP (n-C8:0ACP) => 3-Oxodecanoyl-[acyl-carrier protein] + Acyl carrier protein + CO2  (cytosol)
   Genes: SEED_fig_6666666_304725_peg_1549 or SEED_fig_6666666_304725_peg_1746 or SEED_fig_6666666_304725_peg_219 or SEED_fig_6666666_304725_peg_3576

13. 3-oxoacyl-[acyl-carrier-protein] reductase (n-C10:0), EC 2.3.1.86
   3-Oxodecanoyl-[acyl-carrier protein] + H+ + Nicotinamide adenine dinucleotide phosphate - reduced <=> (R)-3-Hydroxydecanoyl-[acyl-carrier protein] + Nicotinamide adenine dinucleotide phosphate  (cytosol)
   Genes: SEED_fig_6666666_304725_peg_1744 or SEED_fig_6666666_304725_peg_2527 or SEED_fig_6666666_304725_peg_2910

14. 3-hydroxyacyl-[acyl-carrier-protein] dehydratase (n-C10:0), EC 4.2.1.59
   (R)-3-Hydroxydecanoyl-[acyl-carrier protein] => H2O + Trans-Dec-2-enoyl-[acyl-carrier protein]  (cytosol)
   Genes: SEED_fig_6666666_304725_peg_1978 or SEED_fig_6666666_304725_peg_2056

15. Trans-2-decenoyl-ACP isomerase
   Trans-Dec-2-enoyl-[acyl-carrier protein] <=> Cis-dec-3-enoyl-[acyl-carrier protein] (n-C10:1)  (cytosol)
   Genes: SEED_fig_6666666_304725_peg_1978

16. 3-oxoacyl-[acyl-carrier-protein] synthase (n-C12:1), EC 2.3.1.41
   Cis-dec-3-enoyl-[acyl-carrier protein] (n-C10:1) + H+ + Malonyl-[acyl-carrier protein] => 3-oxo-cis-dodec-5-enoyl-[acyl-carrier protein] + Acyl carrier protein + CO2  (cytosol)
   Genes: SEED_fig_6666666_304725_peg_1549 or SEED_fig_6666666_304725_peg_219 or SEED_fig_6666666_304725_peg_3576

17. 3-oxoacyl-[acyl-carrier-protein] reductase (n-C12:1), EC 1.1.1.100
   3-oxo-cis-dodec-5-enoyl-[acyl-carrier protein] + H+ + Nicotinamide adenine dinucleotide phosphate - reduced => (R)-3-hydroxy-cis-dodec-5-enoyl-[acyl-carrier protein] + Nicotinamide adenine dinucleotide phosphate  (cytosol)
   Genes: SEED_fig_6666666_304725_peg_1744 or SEED_fig_6666666_304725_peg_2527 or SEED_fig_6666666_304725_peg_2910

18. 3-hydroxyacyl-[acyl-carrier-protein] dehydratase (n-C12:1), EC 4.2.1.61
   (R)-3-hydroxy-cis-dodec-5-enoyl-[acyl-carrier protein] => H2O + Trans-3-cis-5-dodecenoyl-[acyl-carrier protein]  (cytosol)
   Genes: SEED_fig_6666666_304725_peg_1978 or SEED_fig_6666666_304725_peg_2056

19. Enoyl-[acyl-carrier-protein] reductase (NADH) (n-C12:1), EC 1.3.1.9
   H+ + Nicotinamide adenine dinucleotide - reduced + Trans-3-cis-5-dodecenoyl-[acyl-carrier protein] => Cis-dodec-5-enoyl-[acyl-carrier protein] (n-C12:1) + Nicotinamide adenine dinucleotide  (cytosol)

20. 3-oxoacyl-[acyl-carrier-protein] synthase (n-C14:1), EC 2.3.1.41
   Cis-dodec-5-enoyl-[acyl-carrier protein] (n-C12:1) + H+ + Malonyl-[acyl-carrier protein] => 3-oxo-cis-myristol-7-eoyl-[acyl-carrier protein] + Acyl carrier protein + CO2  (cytosol)
   Genes: SEED_fig_6666666_304725_peg_1549 or SEED_fig_6666666_304725_peg_219 or SEED_fig_6666666_304725_peg_3576

21. 3-oxoacyl-[acyl-carrier-protein] reductase (n-C14:1), EC 1.1.1.100
   3-oxo-cis-myristol-7-eoyl-[acyl-carrier protein] + H+ + Nicotinamide adenine dinucleotide phosphate - reduced => (R)-3-hydroxy-cis-myristol-7-eoyl-[acyl-carrier protein] + Nicotinamide adenine dinucleotide phosphate  (cytosol)
   Genes: SEED_fig_6666666_304725_peg_1744 or SEED_fig_6666666_304725_peg_2527 or SEED_fig_6666666_304725_peg_2910

22. 3-hydroxyacyl-[acyl-carrier-protein] dehydratase (n-C14:1), EC 4.2.1.61
   (R)-3-hydroxy-cis-myristol-7-eoyl-[acyl-carrier protein] => H2O + Trans-3-cis-7-myristoleoyl-[acyl-carrier protein]  (cytosol)
   Genes: SEED_fig_6666666_304725_peg_1978 or SEED_fig_6666666_304725_peg_2056

23. Enoyl-[acyl-carrier-protein] reductase (NADH) (n-C14:1), EC 1.3.1.9
   H+ + Nicotinamide adenine dinucleotide - reduced + Trans-3-cis-7-myristoleoyl-[acyl-carrier protein] => Nicotinamide adenine dinucleotide + Cis-tetradec-7-enoyl-[acyl-carrier protein] (n-C14:1)  (cytosol)

24. 3-oxoacyl-[acyl-carrier-protein] synthase (n-C16:1), EC 2.3.1.41
   H+ + Malonyl-[acyl-carrier protein] + Cis-tetradec-7-enoyl-[acyl-carrier protein] (n-C14:1) => 3-oxo-cis-palm-9-eoyl-[acyl-carrier protein] + Acyl carrier protein + CO2  (cytosol)
   Genes: SEED_fig_6666666_304725_peg_1549 or SEED_fig_6666666_304725_peg_219 or SEED_fig_6666666_304725_peg_3576

25. 3-oxoacyl-[acyl-carrier-protein] reductase (n-C16:1), EC 1.1.1.100
   3-oxo-cis-palm-9-eoyl-[acyl-carrier protein] + H+ + Nicotinamide adenine dinucleotide phosphate - reduced => (R)-3-hydroxy-cis-palm-9-eoyl-[acyl-carrier protein] + Nicotinamide adenine dinucleotide phosphate  (cytosol)
   Genes: SEED_fig_6666666_304725_peg_1744 or SEED_fig_6666666_304725_peg_2527 or SEED_fig_6666666_304725_peg_2910

26. 3-hydroxyacyl-[acyl-carrier-protein] dehydratase (n-C16:1), EC 4.2.1.61
   (R)-3-hydroxy-cis-palm-9-eoyl-[acyl-carrier protein] => H2O + Trans-3-cis-9-palmitoleoyl-[acyl-carrier protein]  (cytosol)
   Genes: SEED_fig_6666666_304725_peg_1978 or SEED_fig_6666666_304725_peg_2056

27. Enoyl-[acyl-carrier-protein] reductase (NADH) (n-C16:1), EC 1.3.1.9
   H+ + Nicotinamide adenine dinucleotide - reduced + Trans-3-cis-9-palmitoleoyl-[acyl-carrier protein] => Cis-hexadec-9-enoyl-[acyl-carrier protein] (n-C16:1) + Nicotinamide adenine dinucleotide  (cytosol)

28. 3-oxoacyl-[acyl-carrier-protein] synthase (n-C18:1), EC 2.3.1.179
   H+ + Cis-hexadec-9-enoyl-[acyl-carrier protein] (n-C16:1) + Malonyl-[acyl-carrier protein] => 3-oxo-cis-vacc-11-enoyl-[acyl-carrier protein] + Acyl carrier protein + CO2  (cytosol)
   Genes: SEED_fig_6666666_304725_peg_1549 or SEED_fig_6666666_304725_peg_1746 or SEED_fig_6666666_304725_peg_219 or SEED_fig_6666666_304725_peg_3576

29. 3-oxoacyl-[acyl-carrier-protein] reductase (n-C18:1), EC 1.1.1.100
   3-oxo-cis-vacc-11-enoyl-[acyl-carrier protein] + H+ + Nicotinamide adenine dinucleotide phosphate - reduced => (R)-3-hydroxy-cis-vacc-11-enoyl-[acyl-carrier protein] + Nicotinamide adenine dinucleotide phosphate  (cytosol)
   Genes: SEED_fig_6666666_304725_peg_1744 or SEED_fig_6666666_304725_peg_2527 or SEED_fig_6666666_304725_peg_2910

30. 3-hydroxyacyl-[acyl-carrier-protein] dehydratase (n-C18:1), EC 4.2.1.61
   (R)-3-hydroxy-cis-vacc-11-enoyl-[acyl-carrier protein] => H2O + Trans-3-cis-11-vacceoyl-[acyl-carrier protein]  (cytosol)
   Genes: SEED_fig_6666666_304725_peg_1978 or SEED_fig_6666666_304725_peg_2056

31. Enoyl-[acyl-carrier-protein] reductase (NADH) (n-C18:1), EC 1.3.1.9
   H+ + Nicotinamide adenine dinucleotide - reduced + Trans-3-cis-11-vacceoyl-[acyl-carrier protein] => Nicotinamide adenine dinucleotide + Cis-octadec-11-enoyl-[acyl-carrier protein] (n-C18:1)  (cytosol)

32. Acyl-[acyl-carrier-protein] synthetase (n-C14:0), EC 6.2.1.20
   Acyl carrier protein + ATP + Tetradecanoate (n-C14:0) => AMP + Myristoyl-ACP (n-C14:0ACP) + Diphosphate  (cytosol)
   Genes: SEED_fig_6666666_304725_peg_1745

33. 3-oxoacyl-[acyl-carrier-protein] synthase (n-C16:0), EC 2.3.1.86
   H+ + Malonyl-[acyl-carrier protein] + Myristoyl-ACP (n-C14:0ACP) => 3-Oxohexadecanoyl-[acyl-carrier protein] + Acyl carrier protein + CO2  (cytosol)
   Genes: SEED_fig_6666666_304725_peg_1549 or SEED_fig_6666666_304725_peg_1746 or SEED_fig_6666666_304725_peg_219 or SEED_fig_6666666_304725_peg_3576

34. 3-oxoacyl-[acyl-carrier-protein] reductase (n-C16:0), EC 2.3.1.86
   3-Oxohexadecanoyl-[acyl-carrier protein] + H+ + Nicotinamide adenine dinucleotide phosphate - reduced <=> R-3-hydroxypalmitoyl-[acyl-carrier protein] + Nicotinamide adenine dinucleotide phosphate  (cytosol)
   Genes: SEED_fig_6666666_304725_peg_1744 or SEED_fig_6666666_304725_peg_2527 or SEED_fig_6666666_304725_peg_2910

35. 3-hydroxyacyl-[acyl-carrier-protein] dehydratase (n-C16:0), EC 4.2.1.59
   R-3-hydroxypalmitoyl-[acyl-carrier protein] => H2O + Trans-Hexadec-2-enoyl-[acyl-carrier protein]  (cytosol)
   Genes: SEED_fig_6666666_304725_peg_1978 or SEED_fig_6666666_304725_peg_2056

36. Enoyl-[acyl-carrier-protein] reductase (NADH) (n-C16:0), EC 1.3.1.9
   H+ + Nicotinamide adenine dinucleotide - reduced + Trans-Hexadec-2-enoyl-[acyl-carrier protein] => Nicotinamide adenine dinucleotide + Palmitoyl-ACP (n-C16:0ACP)  (cytosol)

37. 3-oxoacyl-[acyl-carrier-protein] synthase (n-C18:0), EC 2.3.1.41
   H+ + Malonyl-[acyl-carrier protein] + Palmitoyl-ACP (n-C16:0ACP) => 3-Oxooctadecanoyl-[acyl-carrier protein] + Acyl carrier protein + CO2  (cytosol)
   Genes: SEED_fig_6666666_304725_peg_1549 or SEED_fig_6666666_304725_peg_1746 or SEED_fig_6666666_304725_peg_219 or SEED_fig_6666666_304725_peg_3576

38. 3-oxoacyl-[acyl-carrier-protein] reductase (n-C18:0), EC 1.1.1.100
   3-Oxooctadecanoyl-[acyl-carrier protein] + H+ + Nicotinamide adenine dinucleotide phosphate - reduced <=> (R)-3-Hydroxyoctadecanoyl-[acyl-carrier protein] + Nicotinamide adenine dinucleotide phosphate  (cytosol)
   Genes: SEED_fig_6666666_304725_peg_1744 or SEED_fig_6666666_304725_peg_2527 or SEED_fig_6666666_304725_peg_2910

39. 3-hydroxyacyl-[acyl-carrier-protein] dehydratase (n-C18:0), EC 4.2.1.61
   (R)-3-Hydroxyoctadecanoyl-[acyl-carrier protein] => H2O + Trans-octadec-2-enoyl-[acyl-carrier protein]  (cytosol)
   Genes: SEED_fig_6666666_304725_peg_1978 or SEED_fig_6666666_304725_peg_2056

40. Enoyl-[acyl-carrier-protein] reductase (NADH) (n-C18:0), EC 1.3.1.9
   H+ + Nicotinamide adenine dinucleotide - reduced + Trans-octadec-2-enoyl-[acyl-carrier protein] => Nicotinamide adenine dinucleotide + Octadecanoyl-ACP (n-C18:0ACP)  (cytosol)

41. Acyl-[acyl-carrier-protein] synthetase  (n-C14:1), EC 6.2.1.20
   Acyl carrier protein + ATP + Tetradecenoate (n-C14:1) => AMP + Diphosphate + Cis-tetradec-7-enoyl-[acyl-carrier protein] (n-C14:1)  (cytosol)
   Genes: SEED_fig_6666666_304725_peg_1745

42. Acyl-[acyl-carrier-protein] synthetase  (n-C16:0), EC 6.2.1.20
   Acyl carrier protein + ATP + Hexadecanoate (n-C16:0) => AMP + Palmitoyl-ACP (n-C16:0ACP) + Diphosphate  (cytosol)
   Genes: SEED_fig_6666666_304725_peg_1745

43. Acyl-[acyl-carrier-protein] synthetase  (n-C16:1)
   Acyl carrier protein + ATP + Hexadecenoate (n-C16:1) => AMP + Cis-hexadec-9-enoyl-[acyl-carrier protein] (n-C16:1) + Diphosphate  (cytosol)
   Genes: SEED_fig_6666666_304725_peg_1745

44. Acyl-[acyl-carrier-protein] synthetase  (n-C18:1)
   Acyl carrier protein + ATP + Octadecenoate (n-C18:1) => AMP + Cis-octadec-11-enoyl-[acyl-carrier protein] (n-C18:1) + Diphosphate  (cytosol)
   Genes: SEED_fig_6666666_304725_peg_1745

45. Acyl-[acyl-carrier-protein] synthetase  (n-C18:0), EC 6.2.1.20
   Acyl carrier protein + ATP + Octadecanoate (n-C18:0) => AMP + Octadecanoyl-ACP (n-C18:0ACP) + Diphosphate  (cytosol)
   Genes: SEED_fig_6666666_304725_peg_1745

46. Acyl-[acyl-carrier-protein] synthetase  (n-C12:0), EC 6.2.1.
   Acyl carrier protein + ATP + Dodecanoate (n-C12:0) => AMP + Dodecanoyl-ACP (n-C12:0ACP) + Diphosphate  (cytosol)
   Genes: SEED_fig_6666666_304725_peg_1745

47. 3-oxoacyl-[acyl-carrier-protein] synthase (n-C14:0), EC 2.3.1.86
   Dodecanoyl-ACP (n-C12:0ACP) + H+ + Malonyl-[acyl-carrier protein] => 3-Oxotetradecanoyl-[acyl-carrier protein] + Acyl carrier protein + CO2  (cytosol)
   Genes: SEED_fig_6666666_304725_peg_1549 or SEED_fig_6666666_304725_peg_1746 or SEED_fig_6666666_304725_peg_219 or SEED_fig_6666666_304725_peg_3576

48. 3-oxoacyl-[acyl-carrier-protein] reductase (n-C14:0), EC 2.3.1.86
   3-Oxotetradecanoyl-[acyl-carrier protein] + H+ + Nicotinamide adenine dinucleotide phosphate - reduced <=> (R)-3-Hydroxytetradecanoyl-[acyl-carrier protein] + Nicotinamide adenine dinucleotide phosphate  (cytosol)
   Genes: SEED_fig_6666666_304725_peg_1744 or SEED_fig_6666666_304725_peg_2527 or SEED_fig_6666666_304725_peg_2910

49. 3-hydroxyacyl-[acyl-carrier-protein] dehydratase (n-C14:0), EC 4.2.1.59
   (R)-3-Hydroxytetradecanoyl-[acyl-carrier protein] => H2O + Trans-Tetradec-2-enoyl-[acyl-carrier protein]  (cytosol)
   Genes: SEED_fig_6666666_304725_peg_1978 or SEED_fig_6666666_304725_peg_2056

50. Enoyl-[acyl-carrier-protein] reductase (NADPH) (n-C14:0), EC 2.3.1.86
   H+ + Nicotinamide adenine dinucleotide phosphate - reduced + Trans-Tetradec-2-enoyl-[acyl-carrier protein] => Myristoyl-ACP (n-C14:0ACP) + Nicotinamide adenine dinucleotide phosphate  (cytosol)

51. Acyl-[acyl-carrier-protein] synthetase  (n-C10:0), EC 6.2.1.20
   Acyl carrier protein + ATP + Decanoate (n-C10:0) => AMP + Decanoyl-ACP (n-C10:0ACP) + Diphosphate  (cytosol)
   Genes: SEED_fig_6666666_304725_peg_1745

52. 3-oxoacyl-[acyl-carrier-protein] synthase (n-C12:0), EC 2.3.1.86
   Decanoyl-ACP (n-C10:0ACP) + H+ + Malonyl-[acyl-carrier protein] => 3-Oxododecanoyl-[acyl-carrier protein] + Acyl carrier protein + CO2  (cytosol)
   Genes: SEED_fig_6666666_304725_peg_1549 or SEED_fig_6666666_304725_peg_1746 or SEED_fig_6666666_304725_peg_219 or SEED_fig_6666666_304725_peg_3576

53. 3-oxoacyl-[acyl-carrier-protein] reductase (n-C12:0), EC 2.3.1.86
   3-Oxododecanoyl-[acyl-carrier protein] + H+ + Nicotinamide adenine dinucleotide phosphate - reduced <=> (R)-3-Hydroxydodecanoyl-[acyl-carrier protein] + Nicotinamide adenine dinucleotide phosphate  (cytosol)
   Genes: SEED_fig_6666666_304725_peg_1744 or SEED_fig_6666666_304725_peg_2527 or SEED_fig_6666666_304725_peg_2910

54. 3-hydroxyacyl-[acyl-carrier-protein] dehydratase (n-C12:0), EC 4.2.1.59
   (R)-3-Hydroxydodecanoyl-[acyl-carrier protein] => H2O + Trans-Dodec-2-enoyl-[acyl-carrier protein]  (cytosol)
   Genes: SEED_fig_6666666_304725_peg_1978 or SEED_fig_6666666_304725_peg_2056

55. Enoyl-[acyl-carrier-protein] reductase (NADPH) (n-C12:0), EC 2.3.1.86
   H+ + Nicotinamide adenine dinucleotide phosphate - reduced + Trans-Dodec-2-enoyl-[acyl-carrier protein] => Dodecanoyl-ACP (n-C12:0ACP) + Nicotinamide adenine dinucleotide phosphate  (cytosol)

56. Acyl-[acyl-carrier-protein] synthetase  (n-C8:0), EC 6.2.1.
   Acyl carrier protein + ATP + Octanoate (n-C8:0) => AMP + Octanoyl-ACP (n-C8:0ACP) + Diphosphate  (cytosol)
   Genes: SEED_fig_6666666_304725_peg_1745

57. D-alanine-D-alanine ligase (reversible), EC 6.3.2.4
   2 D-Alanine + ATP <=> ADP + D-Alanyl-D-alanine + H+ + Phosphate  (cytosol)
   Genes: SEED_fig_6666666_304725_peg_3151

58. UDP-N-acetylmuramoyl-L-alanyl-D-glutamyl-meso-2,6-diaminopimeloyl-D-alanyl-D-alanine synthetase, EC 6.3.2.10
   D-Alanyl-D-alanine + ATP + UDP-N-acetylmuramoyl-L-alanyl-D-gamma-glutamyl-meso-2,6-diaminopimelate => ADP + H+ + Phosphate + UDP-N-acetylmuramoyl-L-alanyl-D-glutamyl-meso-2,6-diaminopimeloyl-D-alanyl-D-alanine  (cytosol)
   Genes: SEED_fig_6666666_304725_peg_3145

59. Phospho-N-acetylmuramoyl-pentapeptide-transferase (meso-2,6-diaminopimelate), EC 2.7.8.13
   Undecaprenyl phosphate + UDP-N-acetylmuramoyl-L-alanyl-D-glutamyl-meso-2,6-diaminopimeloyl-D-alanyl-D-alanine => Undecaprenyl-diphospho-N-acetylmuramoyl-L-alanyl-D-glutamyl-meso-2,6-diaminopimeloyl-D-alanyl-D-alanine + UMP  (cytosol)
   Genes: SEED_fig_6666666_304725_peg_3146

60. UDP-N-acetylglucosamine-N-acetylmuramyl-(pentapeptide)pyrophosphoryl-undecaprenol N-acetylglucosamine transferase, EC 2.4.1.227
   UDP-N-acetyl-D-glucosamine + Undecaprenyl-diphospho-N-acetylmuramoyl-L-alanyl-D-glutamyl-meso-2,6-diaminopimeloyl-D-alanyl-D-alanine => H+ + Undecaprenyl-diphospho-N-acetylmuramoyl-(N-acetylglucosamine)-L-ala-D-glu-meso-2,6-diaminopimeloyl-D-ala-D-ala + UDP  (cytosol)
   Genes: SEED_fig_6666666_304725_peg_3149

61. Fatty-acid-CoA ligase (decanoate transport via vectoral Co-A coupling)
   ATP [cytosol] + Coenzyme A [cytosol] + Decanoate (n-C10:0) [periplasm] + H+ [periplasm] => AMP [cytosol] + Decanoyl-CoA (n-C10:0CoA) [cytosol] + H+ [cytosol] + Diphosphate [cytosol]
   Genes: SEED_fig_6666666_304725_peg_2025 or SEED_fig_6666666_304725_peg_2559

62. Fatty-acid-CoA thioesterase (decanoate), EC 3.1.2.2
   Decanoyl-CoA (n-C10:0CoA) + H2O => Coenzyme A + Decanoate (n-C10:0) + H+  (cytosol)
   Genes: SEED_fig_6666666_304725_peg_2873

63. Fatty-acid-CoA ligase (dodecanoate transport via vectoral Co-A coupling)
   ATP [cytosol] + Coenzyme A [cytosol] + Dodecanoate (n-C12:0) [periplasm] + H+ [periplasm] => AMP [cytosol] + Dodecanoyl-CoA (n-C12:0CoA) [cytosol] + H+ [cytosol] + Diphosphate [cytosol]
   Genes: SEED_fig_6666666_304725_peg_2025 or SEED_fig_6666666_304725_peg_2559

64. Fatty-acid-CoA thioesterase (dodecanoate), EC 3.1.2.2
   Dodecanoyl-CoA (n-C12:0CoA) + H2O => Coenzyme A + Dodecanoate (n-C12:0) + H+  (cytosol)
   Genes: SEED_fig_6666666_304725_peg_2873

65. Fatty-acid-CoA ligase (tetradecanoate transport via vectoral Co-A coupling)
   ATP [cytosol] + Coenzyme A [cytosol] + H+ [periplasm] + Tetradecanoate (n-C14:0) [periplasm] => AMP [cytosol] + H+ [cytosol] + Diphosphate [cytosol] + Tetradecanoyl-CoA (n-C14:0CoA) [cytosol]
   Genes: SEED_fig_6666666_304725_peg_2025 or SEED_fig_6666666_304725_peg_2559

66. Fatty-acid-CoA thioesterase (tetradecanoate), EC 3.1.2.2
   H2O + Tetradecanoyl-CoA (n-C14:0CoA) => Coenzyme A + H+ + Tetradecanoate (n-C14:0)  (cytosol)
   Genes: SEED_fig_6666666_304725_peg_2873 or SEED_fig_6666666_304725_peg_412

67. Fatty-acid-CoA ligase (tetradecenoate transport via vectoral Co-A coupling)
   ATP [cytosol] + Coenzyme A [cytosol] + H+ [periplasm] + Tetradecenoate (n-C14:1) [periplasm] => AMP [cytosol] + H+ [cytosol] + Diphosphate [cytosol] + Tetradecenoyl-CoA (n-C14:1CoA) [cytosol]
   Genes: SEED_fig_6666666_304725_peg_2025 or SEED_fig_6666666_304725_peg_2559

68. Fatty-acid-CoA thioesterase (tetradecenoate)
   H2O + Tetradecenoyl-CoA (n-C14:1CoA) => Coenzyme A + H+ + Tetradecenoate (n-C14:1)  (cytosol)
   Genes: SEED_fig_6666666_304725_peg_2873

69. Fatty-acid-CoA ligase (hexadecanoate transport via vectoral Co-A coupling)
   ATP [cytosol] + Coenzyme A [cytosol] + H+ [periplasm] + Hexadecanoate (n-C16:0) [periplasm] => AMP [cytosol] + H+ [cytosol] + Palmitoyl-CoA (n-C16:0CoA) [cytosol] + Diphosphate [cytosol]
   Genes: SEED_fig_6666666_304725_peg_2025 or SEED_fig_6666666_304725_peg_2559

70. Fatty-acid-CoA thioesterase (hexadecanoate), EC 3.1.2.22
   H2O + Palmitoyl-CoA (n-C16:0CoA) => Coenzyme A + H+ + Hexadecanoate (n-C16:0)  (cytosol)
   Genes: SEED_fig_6666666_304725_peg_2873 or SEED_fig_6666666_304725_peg_412

71. Fatty-acid-CoA ligase (hexadecenoate transport via vectoral Co-A coupling)
   ATP [cytosol] + Coenzyme A [cytosol] + H+ [periplasm] + Hexadecenoate (n-C16:1) [periplasm] => AMP [cytosol] + H+ [cytosol] + Hexadecenoyl-CoA (n-C16:1CoA) [cytosol] + Diphosphate [cytosol]
   Genes: SEED_fig_6666666_304725_peg_2025 or SEED_fig_6666666_304725_peg_2559

72. Fatty-acid-CoA thioesterase (hexadecenoate)
   H2O + Hexadecenoyl-CoA (n-C16:1CoA) => Coenzyme A + H+ + Hexadecenoate (n-C16:1)  (cytosol)
   Genes: SEED_fig_6666666_304725_peg_2873 or SEED_fig_6666666_304725_peg_412

73. Fatty-acid-CoA ligase (octadecanoate transport via vectoral Co-A coupling)
   ATP [cytosol] + Coenzyme A [cytosol] + H+ [periplasm] + Octadecanoate (n-C18:0) [periplasm] => AMP [cytosol] + H+ [cytosol] + Diphosphate [cytosol] + Stearoyl-CoA (n-C18:0CoA) [cytosol]
   Genes: SEED_fig_6666666_304725_peg_2025 or SEED_fig_6666666_304725_peg_2559

74. Fatty-acid-CoA thioesterase (octadecanoate), EC 3.1.2.2
   H2O + Stearoyl-CoA (n-C18:0CoA) => Coenzyme A + H+ + Octadecanoate (n-C18:0)  (cytosol)
   Genes: SEED_fig_6666666_304725_peg_2873

75. Fatty-acid-CoA ligase (octadecenoate transport via vectoral Co-A coupling)
   ATP [cytosol] + Coenzyme A [cytosol] + H+ [periplasm] + Octadecenoate (n-C18:1) [periplasm] => AMP [cytosol] + H+ [cytosol] + Octadecenoyl-CoA (n-C18:1CoA) [cytosol] + Diphosphate [cytosol]
   Genes: SEED_fig_6666666_304725_peg_2025 or SEED_fig_6666666_304725_peg_2559

76. Fatty-acid-CoA thioesterase (octadecenoate)
   H2O + Octadecenoyl-CoA (n-C18:1CoA) => Coenzyme A + H+ + Octadecenoate (n-C18:1)  (cytosol)
   Genes: SEED_fig_6666666_304725_peg_2873

77. Fatty-acid-CoA ligase (hexanoate transport via vectoral Co-A coupling)
   ATP [cytosol] + Coenzyme A [cytosol] + H+ [periplasm] + Hexanoate (n-C6:0) [periplasm] => AMP [cytosol] + H+ [cytosol] + Hexanoyl-CoA (n-C6:0CoA) [cytosol] + Diphosphate [cytosol]
   Genes: SEED_fig_6666666_304725_peg_2025 or SEED_fig_6666666_304725_peg_2559

78. Fatty-acid-CoA thioesterase (hexanoate)
   H2O + Hexanoyl-CoA (n-C6:0CoA) => Coenzyme A + H+ + Hexanoate (n-C6:0)  (cytosol)
   Genes: SEED_fig_6666666_304725_peg_2873

79. Fatty-acid-CoA ligase (octanoate transport via vectoral Co-A coupling)
   ATP [cytosol] + Coenzyme A [cytosol] + H+ [periplasm] + Octanoate (n-C8:0) [periplasm] => AMP [cytosol] + H+ [cytosol] + Octanoyl-CoA (n-C8:0CoA) [cytosol] + Diphosphate [cytosol]
   Genes: SEED_fig_6666666_304725_peg_2025 or SEED_fig_6666666_304725_peg_2559

80. Fatty-acid-CoA thioesterase (octanoate)
   H2O + Octanoyl-CoA (n-C8:0CoA) => Coenzyme A + H+ + Octanoate (n-C8:0)  (cytosol)
   Genes: SEED_fig_6666666_304725_peg_2873

81. Glucosamine-1-phosphate N-acetyltransferase, EC 2.3.1.157
   Acetyl-CoA + D-Glucosamine 1-phosphate => N-Acetyl-D-glucosamine 1-phosphate + Coenzyme A + H+  (cytosol)
   Genes: SEED_fig_6666666_304725_peg_2644

82. UDP-N-acetylglucosamine diphosphorylase, EC 2.7.7.23
   N-Acetyl-D-glucosamine 1-phosphate + H+ + UTP => Diphosphate + UDP-N-acetyl-D-glucosamine  (cytosol)
   Genes: SEED_fig_6666666_304725_peg_2644

83. UDP-N-acetylglucosamine 1-carboxyvinyltransferase, EC 2.5.1.7
   Phosphoenolpyruvate + UDP-N-acetyl-D-glucosamine => Phosphate + UDP-N-acetyl-3-O-(1-carboxyvinyl)-D-glucosamine  (cytosol)
   Genes: SEED_fig_6666666_304725_peg_769

84. UDP-N-acetylenolpyruvoylglucosamine reductase, EC 1.3.1.98
   H+ + Nicotinamide adenine dinucleotide phosphate - reduced + UDP-N-acetyl-3-O-(1-carboxyvinyl)-D-glucosamine => Nicotinamide adenine dinucleotide phosphate + UDP-N-acetylmuramate  (cytosol)
   Genes: SEED_fig_6666666_304725_peg_1027

85. UDP-N-acetylmuramoyl-L-alanine synthetase, EC 6.3.2.8
   L-Alanine + ATP + UDP-N-acetylmuramate => ADP + H+ + Phosphate + UDP-N-acetylmuramoyl-L-alanine  (cytosol)
   Genes: SEED_fig_6666666_304725_peg_3150

86. UDP-N-acetylmuramoyl-L-alanyl-D-glutamate synthetase, EC 6.3.2.9
   ATP + D-Glutamate + UDP-N-acetylmuramoyl-L-alanine => ADP + H+ + Phosphate + UDP-N-acetylmuramoyl-L-alanyl-D-glutamate  (cytosol)
   Genes: SEED_fig_6666666_304725_peg_3147

87. UDP-N-acetylmuramoyl-L-alanyl-D-glutamyl-meso-2,6-diaminopimelate synthetase, EC 6.3.2.13
   Meso-2,6-Diaminoheptanedioate + ATP + UDP-N-acetylmuramoyl-L-alanyl-D-glutamate => ADP + H+ + Phosphate + UDP-N-acetylmuramoyl-L-alanyl-D-gamma-glutamyl-meso-2,6-diaminopimelate  (cytosol)
   Genes: SEED_fig_6666666_304725_peg_3144

88. UTP-glucose-1-phosphate uridylyltransferase (irreversible), EC 2.7.7.9
   D-Glucose 1-phosphate + H+ + UTP => Diphosphate + UDPglucose  (cytosol)
   Genes: SEED_fig_6666666_304725_peg_1969

89. UDPglucose 6-dehydrogenase, EC 1.1.1.22
   H2O + 2 Nicotinamide adenine dinucleotide + UDPglucose => 3 H+ + 2 Nicotinamide adenine dinucleotide - reduced + UDP-D-glucuronate  (cytosol)
   Genes: SEED_fig_6666666_304725_peg_2440

90. Glutamine-fructose-6-phosphate transaminase, EC 2.6.1.16
   D-Fructose 6-phosphate + L-Glutamine => D-Glucosamine 6-phosphate + L-Glutamate  (cytosol)
   Genes: SEED_fig_6666666_304725_peg_2647

91. Phosphoglucosamine mutase, EC 5.4.2.10
   D-Glucosamine 1-phosphate <=> D-Glucosamine 6-phosphate  (cytosol)
   Genes: SEED_fig_6666666_304725_peg_2074 or SEED_fig_6666666_304725_peg_2356

92. Myo-inositol 1-phosphatase, EC 3.1.3.25
   H2O + 1D-myo-Inositol 1-phosphate => Myo-Inositol + Phosphate  (cytosol)
   Genes: SEED_fig_6666666_304725_peg_1163

93. Phospholipase A (phosphatidylglycerol)
   H2O + 0.02 Phosphatidylglycerol (Ecoli) => H+ + 0.36 Hexadecanoate (n-C16:0) + 0.07 Hexadecenoate (n-C16:1) + 0.5 Octadecenoate (n-C18:1) + 0.02 Tetradecanoate (n-C14:0) + 0.05 Tetradecenoate (n-C14:1) + 0.02 Acyl-glycerophosphoglycerol (E.coli)  (cytosol)
   Genes: SEED_fig_6666666_304725_peg_354

94. Lysophospholipase L (acyl-glycerophosphoglycerol)
   H2O + 0.02 Acyl-glycerophosphoglycerol (E.coli) => Glycerophosphoglycerol + H+ + 0.36 Hexadecanoate (n-C16:0) + 0.07 Hexadecenoate (n-C16:1) + 0.5 Octadecenoate (n-C18:1) + 0.02 Tetradecanoate (n-C14:0) + 0.05 Tetradecenoate (n-C14:1)  (cytosol)
   Genes: SEED_fig_6666666_304725_peg_2422

95. Phosphlipase A (phosphatidylethanolamine)
   H2O + 0.02 Phosphatidylethanolamine (ecoli) => H+ + 0.36 Hexadecanoate (n-C16:0) + 0.07 Hexadecenoate (n-C16:1) + 0.5 Octadecenoate (n-C18:1) + 0.02 Tetradecanoate (n-C14:0) + 0.05 Tetradecenoate (n-C14:1) + 0.02 Acyl-glycerophosphoethanolamine (E.coli)  (cytosol)
   Genes: SEED_fig_6666666_304725_peg_354

96. Lysophospholipase L (acyl-glycerophosphoethanolamine)
   H2O + 0.02 Acyl-glycerophosphoethanolamine (E.coli) => Sn-Glycero-3-phosphoethanolamine + H+ + 0.36 Hexadecanoate (n-C16:0) + 0.07 Hexadecenoate (n-C16:1) + 0.5 Octadecenoate (n-C18:1) + 0.02 Tetradecanoate (n-C14:0) + 0.05 Tetradecenoate (n-C14:1)  (cytosol)
   Genes: SEED_fig_6666666_304725_peg_2422

97. Undecaprenyl-diphosphatase
   H2O + Undecaprenyl diphosphate => H+ + Phosphate + Undecaprenyl phosphate  (cytosol)
   Genes: SEED_fig_6666666_304725_peg_3193 or SEED_fig_6666666_304725_peg_3206

98. Undecaprenyl-diphosphatase (periplasm)
   H2O + Undecaprenyl diphosphate => H+ + Phosphate + Undecaprenyl phosphate  (extracellular space)
   Genes: SEED_fig_6666666_304725_peg_3206

99. Diacylglycerol kinase
   ATP + 0.02 1,2-Diacylglycerol (E.coli) => ADP + H+ + 0.02 Phosphatidate (E.coli)  (cytosol)
   Genes: SEED_fig_6666666_304725_peg_2403

100. Phosphatidate phosphatase
   H2O + 0.02 Phosphatidate (E.coli) => Phosphate + 0.02 1,2-Diacylglycerol (E.coli)  (cytosol)

101. GDP-mannose phyrophosphatase, EC 3.6.1.21
   GDP-D-mannose + H2O => GMP + 2 H+ + D-Mannose 1-phosphate  (cytosol)

102. Mannose-1-phosphate guanylyltransferase (GDP), EC 2.7.7.22
   GDP + H+ + D-Mannose 1-phosphate => GDP-D-mannose + Phosphate  (cytosol)
   Genes: SEED_fig_6666666_304725_peg_2438

Subsystem: Cell Envelope Biosynthesis